L_lactis_310 (DriesClose/Validation-PaRMMoSaHN): sporopollenin precursors biosynthesis
Organism: an organism or community that the file does not name
47 reactions and 1 gene.

reaction | equation | compartment | EC | gene rule | PMID
Butanoate:CoA ligase (AMP-forming) | ATP + CoA + Butyrate → PPi + H+ + AMP + Butyryl-CoA | cytosol | 6.2.1.2, 6.2.1.3 | MAHDIM_04390 | -
FACOAL140(ISO) | ATP + CoA + fa1 → PPi + AMP + fa1coa | cytosol | 6.2.1.2, 6.2.1.3 | MAHDIM_04390 | -
FACOAL150(anteiso) | ATP + CoA + fa4 → PPi + AMP + fa4coa | cytosol | 6.2.1.2, 6.2.1.3 | MAHDIM_04390 | -
FACOAL150(ISO) | ATP + CoA + fa3 → PPi + AMP + fa3coa | cytosol | 6.2.1.2, 6.2.1.3 | MAHDIM_04390 | -
FACOAL160(ISO) | ATP + CoA + fa6 → PPi + AMP + fa6coa | cytosol | 6.2.1.2, 6.2.1.3 | MAHDIM_04390 | -
FACOAL170(anteiso) | ATP + CoA + fa12 → PPi + AMP + fa12coa | cytosol | 6.2.1.2, 6.2.1.3 | MAHDIM_04390 | -
FACOAL170(ISO) | ATP + CoA + fa11 → PPi + AMP + fa11coa | cytosol | 6.2.1.2, 6.2.1.3 | MAHDIM_04390 | -
fatty-acid-CoA ligase (decanoate transport via vectoral Co-A coupling) | ATP [cytosol] + CoA [cytosol] + H+ [extracellular space] + Decanoate [extracellular space] → PPi [cytosol] + 2 H+ [cytosol] + AMP [cytosol] + Decanoyl-CoA [cytosol] | several | 6.2.1.2, 6.2.1.3 | MAHDIM_04390 | -
decanoyl-CoA hydrolase | H2O + Decanoyl-CoA → H+ + CoA + Decanoate | cytosol | 3.1.2.2 | - | -
fatty-acid--CoA ligase (decanoate), peroxisomal | ATP + CoA + Decanoate → PPi + H+ + AMP + Decanoyl-CoA | cytosol | 6.2.1.2, 6.2.1.3 | MAHDIM_04390 | -
fatty-acid-CoA ligase (dodecanoate transport via vectoral Co-A coupling) | ATP [cytosol] + CoA [cytosol] + H+ [extracellular space] + ddca [extracellular space] → PPi [cytosol] + 2 H+ [cytosol] + AMP [cytosol] + Lauroyl-CoA [cytosol] | several | 6.2.1.2, 6.2.1.3 | MAHDIM_04390 | -
lauroyl-CoA hydrolase | H2O + Lauroyl-CoA → H+ + CoA + ddca | cytosol | 3.1.2.2 | - | -
acyl-coenzyme A ligase | ATP + CoA + ddca → PPi + H+ + AMP + Lauroyl-CoA | cytosol | 6.2.1.2, 6.2.1.3 | MAHDIM_04390 | -
fatty-acid-CoA ligase (tetradecanoate transport via vectoral Co-A coupling) | ATP [cytosol] + CoA [cytosol] + H+ [extracellular space] + Myristic acid [extracellular space] → PPi [cytosol] + 2 H+ [cytosol] + AMP [cytosol] + Myristoyl-CoA [cytosol] | several | 6.2.1.2, 6.2.1.3 | MAHDIM_04390 | -
myristoyl-CoA hydrolase | H2O + Myristoyl-CoA → H+ + CoA + Myristic acid | cytosol | 3.1.2.2 | - | -
acyl-coenzyme A ligase | ATP + CoA + Myristic acid → PPi + H+ + AMP + Myristoyl-CoA | cytosol | 6.2.1.2, 6.2.1.3 | MAHDIM_04390 | -
fatty-acid-CoA ligase (tetradecenoate transport via vectoral Co-A coupling) | ATP [cytosol] + CoA [cytosol] + H+ [extracellular space] + tetradecenoate [extracellular space] → PPi [cytosol] + H+ [cytosol] + AMP [cytosol] + Tetradecenoyl-CoA [cytosol] | several | 6.2.1.2, 6.2.1.3 | MAHDIM_04390 | -
fatty-acid-CoA ligase (hexadecanoate transport via vectoral Co-A coupling) | ATP [cytosol] + CoA [cytosol] + H+ [extracellular space] + Palmitate [extracellular space] → PPi [cytosol] + 2 H+ [cytosol] + AMP [cytosol] + Palmitoyl-CoA [cytosol] | several | 6.2.1.2, 6.2.1.3 | MAHDIM_04390 | -
Palmitoyl-CoA hydrolase | H2O + Palmitoyl-CoA → H+ + CoA + Palmitate | cytosol | 3.1.2.2 | - | -
Palmitate:CoA ligase (AMP-forming) | ATP + CoA + Palmitate → PPi + H+ + AMP + Palmitoyl-CoA | cytosol | 6.2.1.2, 6.2.1.3 | MAHDIM_04390 | -
fatty-acid-CoA ligase (hexadecenoate transport via vectoral Co-A coupling) | ATP [cytosol] + CoA [cytosol] + H+ [extracellular space] + hexadecenoate [extracellular space] → PPi [cytosol] + H+ [cytosol] + AMP [cytosol] + Hexadecenoyl-CoA [cytosol] | several | 6.2.1.2, 6.2.1.3 | MAHDIM_04390 | -
fatty-acid-CoA ligase (octadecanoate transport via vectoral Co-A coupling) | ATP [cytosol] + CoA [cytosol] + H+ [extracellular space] + ocdca [extracellular space] → PPi [cytosol] + 2 H+ [cytosol] + AMP [cytosol] + strcoa [cytosol] | several | 6.2.1.2, 6.2.1.3 | MAHDIM_04390 | -
Stearoyl-CoA hydrolase | H2O + strcoa → H+ + CoA + ocdca | cytosol | 3.1.2.2 | - | -
acyl-coenzyme A ligase | ATP + CoA + ocdca → PPi + H+ + AMP + strcoa | cytosol | 6.2.1.2, 6.2.1.3 | MAHDIM_04390 | -
fatty-acid-CoA ligase (octadecenoate transport via vectoral Co-A coupling) | ATP [cytosol] + CoA [cytosol] + H+ [extracellular space] + octadecenoate [extracellular space] → PPi [cytosol] + H+ [cytosol] + AMP [cytosol] + Octadecenoyl-CoA [cytosol] | several | 6.2.1.2, 6.2.1.3 | MAHDIM_04390 | -
fatty-acid-CoA ligase (hexanoate transport via vectoral Co-A coupling) | ATP [cytosol] + CoA [cytosol] + H+ [extracellular space] + Hexanoate [extracellular space] → PPi [cytosol] + 2 H+ [cytosol] + AMP [cytosol] + Hexanoyl-CoA [cytosol] | several | 6.2.1.2, 6.2.1.3 | MAHDIM_04390 | -
fatty-acid-CoA ligase (octanoate transport via vectoral Co-A coupling) | ATP [cytosol] + CoA [cytosol] + H+ [extracellular space] + octanoate [extracellular space] → PPi [cytosol] + 2 H+ [cytosol] + AMP [cytosol] + Octanoyl-CoA [cytosol] | several | 6.2.1.2, 6.2.1.3 | MAHDIM_04390 | -
octanoyl-CoA ligase | ATP + CoA + octanoate → PPi + H+ + AMP + Octanoyl-CoA | cytosol | 6.2.1.2, 6.2.1.3 | MAHDIM_04390 | -
fatty-acid--CoA ligase (octadecynoate) | ATP + CoA + octadecynoate → PPi + AMP + Octadecynoyl-CoA | cytosol | 6.2.1.2, 6.2.1.3 | MAHDIM_04390 | -
fatty-acid--CoA ligase (Iso-C16:1) | ATP + CoA + Fatty acid (Iso-C16:1) ⇌ PPi + H+ + AMP + Iso-C16:1 CoA | cytosol | 6.2.1.2, 6.2.1.3 | MAHDIM_04390 | -
fatty-acid--CoA ligase (anteiso-C17:1) | ATP + CoA + Fatty acid (Anteiso-C17:1) ⇌ PPi + H+ + AMP + Anteiso-C17:1 CoA | cytosol | 6.2.1.2, 6.2.1.3 | MAHDIM_04390 | -
fatty-acid--CoA ligase (Iso-C17:1) | ATP + CoA + Fatty acid (Iso-C17:1) ⇌ PPi + H+ + AMP + Iso-C17:1 CoA | cytosol | 6.2.1.2, 6.2.1.3 | MAHDIM_04390 | -
fatty-acid--CoA ligase (Iso-C14:0) | ATP + CoA + fa1 → PPi + AMP + Iso-C14:0 CoA | cytosol | 6.2.1.2, 6.2.1.3 | MAHDIM_04390 | -
fatty-acid--CoA ligase (anteiso-C15:0) | ATP + CoA + fa4 → PPi + AMP + Anteiso-C15:0 CoA | cytosol | 6.2.1.2, 6.2.1.3 | MAHDIM_04390 | -
fatty-acid--CoA ligase (Iso-C15:0) | ATP + CoA + fa3 → PPi + AMP + Iso-C15:0 CoA | cytosol | 6.2.1.2, 6.2.1.3 | MAHDIM_04390 | -
fatty-acid--CoA ligase (Iso-C16:0) | ATP + CoA + fa6 → PPi + AMP + Iso-C16:0 CoA | cytosol | 6.2.1.2, 6.2.1.3 | MAHDIM_04390 | -
fatty-acid--CoA ligase (Iso-C17:0) | ATP + CoA + fa11 → PPi + AMP + Iso-C17:0 CoA | cytosol | 6.2.1.2, 6.2.1.3 | MAHDIM_04390 | -
Icosanoyl-CoA hydrolase | H2O + Icosanoyl-CoA → 2 H+ + CoA + Arachidic acid | cytosol | 3.1.2.2 | - | -
Oleoyl-CoA hydrolase | H2O + Oleoyl-CoA → H+ + CoA + Oleate | cytosol | 3.1.2.2 | - | -
acyl coa transferase (c18:1(c9)) | ATP + CoA + Oleate → PPi + H+ + AMP + cis-octadec-9-enoyl-coa | cytosol | 6.2.1.2, 6.2.1.3 | MAHDIM_04390 | -
Linoleoyl-CoA hydrolase | H2O + Linoleoyl-CoA → 2 H+ + CoA + Linoleate | cytosol | 3.1.2.2 | - | -
rxn11713 | H2O + alpha-Linolenoyl-CoA → 2 H+ + CoA + Linolenate | cytosol | 3.1.2.2 | - | -
rxn11714 | H2O + (5Z,8Z,11Z,14Z,17Z)-Icosapentaenoyl-CoA → 2 H+ + CoA + Eicosapentaenoic acid | cytosol | 3.1.2.2 | - | -
rxn11715 | H2O + (4Z,7Z,10Z,13Z,16Z,19Z)-Docosahexaenoyl-CoA → 2 H+ + CoA + Docosahexaenoic acid | cytosol | 3.1.2.2 | - | -
rxn11716 | H2O + gamma-Linolenoyl-CoA → 2 H+ + CoA + Gamolenic acid | cytosol | 3.1.2.2 | - | -
rxn11717 | H2O + 8,11,14-Icosatrienoyl-CoA → 2 H+ + CoA + 8,11,14-Icosatrienoate | cytosol | 3.1.2.2 | - | -
rxn11718 | H2O + Arachidonyl-CoA → 2 H+ + CoA + Arachidonate | cytosol | 3.1.2.2 | - | -